Pathway: Microbial metabolism in diverse environments - Hartmannibacter diazotrophicus (part 3 of 3)
KEGG pathway hdi01120
Organism: Hartmannibacter diazotrophicus (Prokaryotes > Bacteria > Alphaproteobacteria > Hartmannibacter)
Genes are placed on KEGG's reference pathway by orthology. The organism may not use every step.

[Further reactions]
  3'-Phosphoadenylyl sulfate <=> Adenylyl sulfate. 3'-Phosphoadenylyl sulfate + H2O <=> Adenylyl sulfate + Orthophosphate (R00508, EC 3.1.3.7). Catalysed by 3'(2'), 5'-bisphosphate nucleotidase: cysQ_2 (HDIA_4692).
  O-Succinyl-L-homoserine + Hydrogen sulfide <=> L-Homocysteine + Succinate (R01288, EC 2.5.1.-). Catalysed by O-succinylhomoserine sulfhydrylase: metZ (HDIA_0580).
  Hydrogen sulfide <=> Polysulfide. n Hydrogen sulfide + n Quinone <=> Polysulfide + n Hydroquinone (R10152, EC 1.8.5.4). Catalysed by sulfide:quinone oxidoreductase: yjlD (HDIA_1237).
  Methanethiol <=> Hydrogen sulfide. Methanethiol + Oxygen + H2O <=> Hydrogen sulfide + Formaldehyde + Hydrogen peroxide (R01851, EC 1.8.3.4). Catalysed by methanethiol oxidase: HDIA_0579.
  Nitrogen <=> Ammonia. 16 ATP + Nitrogen + 8 Reduced ferredoxin + 8 H+ + 16 H2O <=> 16 Orthophosphate + 16 ADP + 8 Oxidized ferredoxin + 2 Ammonia + Hydrogen (R05185, EC 1.18.6.1). Catalysed by nitrogenase molybdenum-iron protein alpha chain: nifD; nitrogenase iron protein NifH: nifH; nitrogenase molybdenum-iron protein beta chain: nifK1.
  Thiosulfate <=> Sulfite. Thiosulfate + Cyanide ion <=> Sulfite + Thiocyanate (R01931, EC 2.8.1.1). Catalysed by thiosulfate/3-mercaptopyruvate sulfurtransferase: sseA (HDIA_1559).
  D-Glucose 1-phosphate <=> UDP-glucose. UTP + D-Glucose 1-phosphate <=> Diphosphate + UDP-glucose (R00289, EC 2.7.7.9). Catalysed by UTP--glucose-1-phosphate uridylyltransferase: gtaB (HDIA_4083).
  UDP-glucose <=> UDP-glucuronate. UDP-glucose + H2O + 2 NAD+ <=> UDP-glucuronate + 2 NADH + 2 H+ (R00286, EC 1.1.1.22). Catalysed by UDPglucose 6-dehydrogenase: HDIA_4613.
  O-Phospho-L-serine <=> L-Serine. O-Phospho-L-serine + H2O <=> L-Serine + Orthophosphate (R00582, EC 3.1.3.3). Catalysed by phosphoserine phosphatase: serB (HDIA_2869).
  L-Methionine <=> S-Methyl-L-methionine. S-Adenosyl-L-methionine + L-Methionine <=> S-Adenosyl-L-homocysteine + S-Methyl-L-methionine (R00649, EC 2.1.1.12). Catalysed by methionine S-methyltransferase: HDIA_1427.
  (R)-Lactate <=> Pyruvate. (R)-Lactate + NAD+ <=> Pyruvate + NADH + H+ (R00704, EC 1.1.1.28). Catalysed by D-lactate dehydrogenase (quinone): dld (HDIA_3734).
  Ethanol <=> Acetaldehyde. Ethanol + NAD+ <=> Acetaldehyde + NADH + H+ (R00754, EC 1.1.1.1). Catalysed by alcohol dehydrogenase, propanol-preferring: HDIA_2189.
  D-Fructose 1-phosphate <=> Glycerone phosphate. D-Fructose 1-phosphate <=> Glycerone phosphate + D-Glyceraldehyde (R02568, EC 4.1.2.13). Catalysed by fructose-bisphosphate aldolase, class II: fda, fbaA.
  D-Glucose 1-phosphate <=> alpha-D-Glucose. D-Glucose 1-phosphate + H2O <=> alpha-D-Glucose + Orthophosphate (R00947, EC 3.1.3.10). Catalysed by glucose-1-phosphatase: HDIA_1110.
  alpha-D-Glucose <=> beta-D-Glucose (R01602, EC 5.1.3.3). Catalysed by aldose 1-epimerase: mro (HDIA_0058).
  beta-D-Glucose <=> D-Glucono-1,5-lactone. beta-D-Glucose + NAD+ <=> D-Glucono-1,5-lactone + NADH + H+ (R01520, EC 1.1.1.47). Catalysed by glucose 1-dehydrogenase: gdh (HDIA_3533).
  beta-D-Glucose <=> D-Glucono-1,5-lactone. beta-D-Glucose + NADP+ <=> D-Glucono-1,5-lactone + NADPH + H+ (R01521, EC 1.1.1.47). Catalysed by glucose 1-dehydrogenase: gdh.
  beta-D-Glucose <=> beta-D-Glucose 6-phosphate. ATP + beta-D-Glucose <=> ADP + beta-D-Glucose 6-phosphate (R01600, EC 2.7.1.2). Catalysed by glucokinase: glk (HDIA_0654).
  alpha-D-Glucose <=> alpha-D-Glucose 6-phosphate. ATP + alpha-D-Glucose <=> ADP + alpha-D-Glucose 6-phosphate (R01786, EC 2.7.1.2). Catalysed by glucokinase: glk.
  D-Glucose 1-phosphate <=> alpha-D-Glucose 6-phosphate (R00959, EC 5.4.2.2). Catalysed by phosphoglucomutase: pgm (HDIA_2759); phosphomannomutase / phosphoglucomutase: algC (HDIA_4614).
  myo-Inositol <=> 2,4,6/3,5-Pentahydroxycyclohexanone. myo-Inositol + NAD+ <=> 2,4,6/3,5-Pentahydroxycyclohexanone + NADH + H+ (R01183, EC 1.1.1.18). Catalysed by myo-inositol 2-dehydrogenase / D-chiro-inositol 1-dehydrogenase: idhA (HDIA_1422).
  2,4,6/3,5-Pentahydroxycyclohexanone <=> 3D-3,5/4-Trihydroxycyclohexane-1,2-dione. 2,4,6/3,5-Pentahydroxycyclohexanone <=> 3D-3,5/4-Trihydroxycyclohexane-1,2-dione + H2O (R02782, EC 4.2.1.44). Catalysed by inosose dehydratase: iolE_3 (HDIA_4577).
  3D-3,5/4-Trihydroxycyclohexane-1,2-dione <=> 5-Deoxy-D-glucuronate. 3D-3,5/4-Trihydroxycyclohexane-1,2-dione + H2O <=> 5-Deoxy-D-glucuronate (R08603, EC 3.7.1.22). Catalysed by 3D-(3,5/4)-trihydroxycyclohexane-1,2-dione acylhydrolase (decyclizing): iolD (HDIA_0249).
  5-Deoxy-D-glucuronate <=> 2-Deoxy-5-keto-D-gluconic acid (R08503, EC 5.3.1.30). Catalysed by 5-deoxy-glucuronate isomerase: iolB (HDIA_0250).
  2-Deoxy-5-keto-D-gluconic acid <=> 2-Deoxy-5-keto-D-gluconic acid 6-phosphate. 2-Deoxy-5-keto-D-gluconic acid + ATP <=> 2-Deoxy-5-keto-D-gluconic acid 6-phosphate + ADP (R05661, EC 2.7.1.92). Catalysed by 5-dehydro-2-deoxygluconokinase: iolC_1 (HDIA_4576).
  Benzoyl phosphate <=> Benzoate. Benzoyl phosphate + H2O <=> Benzoate + Orthophosphate (R01421, EC 3.6.1.7). Catalysed by acylphosphatase: acyP (HDIA_2498).
  D-Glucuronate <=> D-Fructuronate (R01482, EC 5.3.1.12). Catalysed by glucuronate isomerase: uxaC.
  Pyridoxine <=> Pyridoxal. Pyridoxine + NADP+ <=> Pyridoxal + NADPH + H+ (R01708, EC 1.1.1.65). Catalysed by pyridoxine 4-dehydrogenase: ydbC (HDIA_1846).
  Pyridoxamine <=> Pyridoxal. Pyridoxamine + H2O + Oxygen <=> Pyridoxal + Ammonia + Hydrogen peroxide (R01710, EC 1.4.3.5). Catalysed by pyridoxamine 5'-phosphate oxidase: pdxH (HDIA_1215).
  Pyridoxine <=> Pyridoxal. Pyridoxine + Oxygen <=> Pyridoxal + Hydrogen peroxide (R01711, EC 1.1.3.12, 1.4.3.5). Catalysed by pyridoxamine 5'-phosphate oxidase: pdxH; pyridoxine 4-oxidase: pno (HDIA_0247).
  Pyridoxamine <=> Pyridoxal. Pyridoxamine + Pyruvate <=> Pyridoxal + L-Alanine (R01712, EC 2.6.1.30). Catalysed by pyridoxamine---pyruvate transaminase: pucG_1 (HDIA_0245).
  L-Homoserine <=> O-Phospho-L-homoserine. ATP + L-Homoserine <=> ADP + O-Phospho-L-homoserine (R01771, EC 2.7.1.39). Catalysed by homoserine kinase type II: thrB (HDIA_1257).
  O-Phospho-L-homoserine <=> L-Threonine. O-Phospho-L-homoserine + H2O <=> L-Threonine + Orthophosphate (R01466, EC 4.2.3.1). Catalysed by threonine synthase: thrC (HDIA_1126).
  L-Threonine <=> Glycine. L-Threonine <=> Glycine + Acetaldehyde (R00751, EC 4.1.2.48). Catalysed by threonine aldolase: ltaE (HDIA_4064).
  L-Homoserine <=> L-Aspartate 4-semialdehyde. L-Homoserine + NAD+ <=> L-Aspartate 4-semialdehyde + NADH + H+ (R01773, EC 1.1.1.3). Catalysed by homoserine dehydrogenase: hom (HDIA_2772).
  L-Homoserine <=> L-Aspartate 4-semialdehyde. L-Homoserine + NADP+ <=> L-Aspartate 4-semialdehyde + NADPH + H+ (R01775, EC 1.1.1.3). Catalysed by homoserine dehydrogenase: hom.
  L-Homoserine <=> O-Succinyl-L-homoserine. Succinyl-CoA + L-Homoserine <=> CoA + O-Succinyl-L-homoserine (R01777, EC 2.3.1.46). Catalysed by homoserine O-acetyltransferase/O-succinyltransferase: metX (HDIA_4359).
  L-Rhamnose <=> L-Rhamnulose (R02437, EC 5.3.1.14). Catalysed by L-rhamnose isomerase / sugar isomerase: xylA_2 (HDIA_3724).
  2-Dehydro-3-deoxy-L-rhamnonate <=> 2,4-Diketo-3-deoxy-L-fuconate. 2-Dehydro-3-deoxy-L-rhamnonate + NAD+ <=> 2,4-Diketo-3-deoxy-L-fuconate + NADH + H+ (R11339, EC 1.1.1.401). Catalysed by 2-dehydro-3-deoxy-L-rhamnonate dehydrogenase (NAD+): fabG_25 (HDIA_4541).
  2,4-Diketo-3-deoxy-L-fuconate <=> (S)-Lactate. 2,4-Diketo-3-deoxy-L-fuconate + H2O <=> (S)-Lactate + Pyruvate (R10691, EC 3.7.1.26). Catalysed by 2,4-didehydro-3-deoxy-L-rhamnonate hydrolase: HDIA_3406.
  D-Mannonate <=> D-Fructuronate. D-Mannonate + NAD+ <=> D-Fructuronate + NADH + H+ (R02454, EC 1.1.1.57). Catalysed by fructuronate reductase: por (HDIA_4609).
  4-Hydroxyphenylacetate <=> 3,4-Dihydroxyphenylacetate. 4-Hydroxyphenylacetate + Oxygen + NADH + H+ <=> 3,4-Dihydroxyphenylacetate + NAD+ + H2O (R02698, EC 1.14.14.9). Catalysed by 4-hydroxyphenylacetate 3-monooxygenase: npcA (HDIA_0239).
  N-Succinyl-LL-2,6-diaminoheptanedioate <=> LL-2,6-Diaminoheptanedioate. N-Succinyl-LL-2,6-diaminoheptanedioate + H2O <=> Succinate + LL-2,6-Diaminoheptanedioate (R02734, EC 3.5.1.18). Catalysed by succinyl-diaminopimelate desuccinylase: dapE_1 (HDIA_0117), argE_3 (HDIA_2933).
  LL-2,6-Diaminoheptanedioate <=> meso-2,6-Diaminoheptanedioate (R02735, EC 5.1.1.7). Catalysed by diaminopimelate epimerase: dapF (HDIA_4128).
  meso-2,6-Diaminoheptanedioate <=> L-Lysine. meso-2,6-Diaminoheptanedioate <=> L-Lysine + CO2 (R00451, EC 4.1.1.20). Catalysed by diaminopimelate decarboxylase: lysA_1 (HDIA_0126), lysA_2 (HDIA_1426).
  2-Carboxy-2,5-dihydro-5-oxofuran-2-acetate <=> 3-Carboxy-cis,cis-muconate (R03307, EC 5.5.1.2). Catalysed by 3-carboxy-cis,cis-muconate cycloisomerase: pcaB (HDIA_0302).
  2-Carboxy-2,5-dihydro-5-oxofuran-2-acetate <=> 2-Oxo-2,3-dihydrofuran-5-acetate. 2-Carboxy-2,5-dihydro-5-oxofuran-2-acetate <=> 2-Oxo-2,3-dihydrofuran-5-acetate + CO2 (R03470, EC 4.1.1.44). Catalysed by 4-carboxymuconolactone decarboxylase: pcaC1 (HDIA_0233), pcaC2 (HDIA_0296), HDIA_3166.
  (2E)-5-Methylhexa-2,4-dienoyl-CoA <=> 3-Hydroxy-5-methylhex-4-enoyl-CoA. (2E)-5-Methylhexa-2,4-dienoyl-CoA + H2O <=> 3-Hydroxy-5-methylhex-4-enoyl-CoA (R08093, EC 4.2.1.17). Catalysed by 3-hydroxyacyl-CoA dehydrogenase / enoyl-CoA hydratase / 3-hydroxybutyryl-CoA epimerase: fadJ.
  3-Hydroxy-5-methylhex-4-enoyl-CoA <=> 5-Methyl-3-oxo-4-hexenoyl-CoA. 3-Hydroxy-5-methylhex-4-enoyl-CoA + NAD+ <=> 5-Methyl-3-oxo-4-hexenoyl-CoA + NADH + H+ (R08094, EC 1.1.1.35). Catalysed by 3-hydroxyacyl-CoA dehydrogenase / enoyl-CoA hydratase / 3-hydroxybutyryl-CoA epimerase: fadJ.
  O-Phospho-L-serine <=> 3-Phosphonooxypyruvate. O-Phospho-L-serine + 2-Oxoglutarate <=> 3-Phosphonooxypyruvate + L-Glutamate (R04173, EC 2.6.1.52). Catalysed by phosphoserine aminotransferase: serC (HDIA_3594).
  2,3,4,5-Tetrahydrodipicolinate <=> (2S,4S)-4-Hydroxy-2,3,4,5-tetrahydrodipicolinate. 2,3,4,5-Tetrahydrodipicolinate + NAD+ + H2O <=> (2S,4S)-4-Hydroxy-2,3,4,5-tetrahydrodipicolinate + NADH + H+ (R04198, EC 1.17.1.8). Catalysed by 4-hydroxy-tetrahydrodipicolinate reductase: dapB (HDIA_0609).
  2,3,4,5-Tetrahydrodipicolinate <=> (2S,4S)-4-Hydroxy-2,3,4,5-tetrahydrodipicolinate. 2,3,4,5-Tetrahydrodipicolinate + NADP+ + H2O <=> (2S,4S)-4-Hydroxy-2,3,4,5-tetrahydrodipicolinate + NADPH + H+ (R04199, EC 1.17.1.8). Catalysed by 4-hydroxy-tetrahydrodipicolinate reductase: dapB.
  Protoanemonin <=> cis-Acetylacrylate. Protoanemonin + H2O <=> cis-Acetylacrylate (R05510, EC 3.1.1.45). Catalysed by carboxymethylenebutenolidase: clcD (HDIA_0129).
  2,3,4,5-Tetrahydrodipicolinate <=> N-Succinyl-2-L-amino-6-oxoheptanedioate. Succinyl-CoA + 2,3,4,5-Tetrahydrodipicolinate + H2O <=> CoA + N-Succinyl-2-L-amino-6-oxoheptanedioate (R04365, EC 2.3.1.117). Catalysed by 2,3,4,5-tetrahydropyridine-2,6-dicarboxylate N-succinyltransferase: dapD (HDIA_0116).
  N-Succinyl-LL-2,6-diaminoheptanedioate <=> N-Succinyl-2-L-amino-6-oxoheptanedioate. N-Succinyl-LL-2,6-diaminoheptanedioate + 2-Oxoglutarate <=> N-Succinyl-2-L-amino-6-oxoheptanedioate + L-Glutamate (R04475, EC 2.6.1.17). Catalysed by acetylornithine/N-succinyldiaminopimelate aminotransferase: aruC (HDIA_0566); N-succinyldiaminopimelate aminotransferase: dapC (HDIA_1285).
  4-Carboxy-4-hydroxy-2-oxoadipate <=> (1E,3E)-4-Hydroxybuta-1,3-diene-1,2,4-tricarboxylate. 4-Carboxy-4-hydroxy-2-oxoadipate <=> (1E)-4-Oxobut-1-ene-1,2,4-tricarboxylate + H2O (R04478, EC 4.2.1.83). Catalysed by 4-oxalmesaconate hydratase: HDIA_4232.
  cis-4-Carboxymethylenebut-2-en-4-olide <=> 2-Maleylacetate. cis-4-Carboxymethylenebut-2-en-4-olide + H2O <=> 2-Maleylacetate (R03893, EC 3.1.1.45). Catalysed by carboxymethylenebutenolidase: clcD.
  3-Sulfocatechol <=> 2-Hydroxymuconate. 3-Sulfocatechol + Oxygen + H2O <=> 2-Hydroxymuconate + Sulfite (R07795, EC 1.13.11.2). Catalysed by catechol 2,3-dioxygenase: catE.
  Chloroacetaldehyde <=> Chloroacetic acid. Chloroacetaldehyde + NAD+ + H2O <=> Chloroacetic acid + NADH + H+ (R05286, EC 1.2.1.3). Catalysed by aldehyde dehydrogenase (NAD+): aldA, puuC, ald_2.
  Chloroacetic acid <=> Glycolate. Chloroacetic acid + H2O <=> Glycolate + Hydrochloric acid (R05287, EC 3.8.1.2, 3.8.1.3). Catalysed by 2-haloacid dehalogenase: hdl_IVa (HDIA_1303), dehH2 (HDIA_3070); haloacetate dehalogenase: HDIA_1096.
  trans-3-Chloro-2-propene-1-ol <=> trans-3-Chloroallyl aldehyde. trans-3-Chloro-2-propene-1-ol + NAD+ <=> trans-3-Chloroallyl aldehyde + NADH + H+ (R05233, EC 1.1.1.1). Catalysed by alcohol dehydrogenase, propanol-preferring: HDIA_2189.
  trans-3-Chloroallyl aldehyde <=> trans-3-Chloroacrylic acid. trans-3-Chloroallyl aldehyde + H2O <=> trans-3-Chloroacrylic acid + 2 H+ (R05237, EC 1.2.1.3). Catalysed by aldehyde dehydrogenase (NAD+): aldA, puuC, ald_2.
  cis-3-Chloro-2-propene-1-ol <=> cis-3-Chloroallyl aldehyde. cis-3-Chloro-2-propene-1-ol + NAD+ <=> cis-3-Chloroallyl aldehyde + NADH + H+ (R05234, EC 1.1.1.1). Catalysed by alcohol dehydrogenase, propanol-preferring: HDIA_2189.
  cis-3-Chloroallyl aldehyde <=> cis-3-Chloroacrylic acid. cis-3-Chloroallyl aldehyde + H2O <=> cis-3-Chloroacrylic acid + 2 H+ (R05238, EC 1.2.1.3). Catalysed by aldehyde dehydrogenase (NAD+): aldA, puuC, ald_2.
  4-Hydroxyphthalate <=> 3-Hydroxybenzoate. 4-Hydroxyphthalate <=> 3-Hydroxybenzoate + CO2 (R05375, EC 4.1.1.55). Catalysed by 4,5-dihydroxyphthalate decarboxylase: pht5_1, pht5_2.
  3-Vinylcatechol <=> 2-Hydroxy-6-oxoocta-2,4,7-trienoate. 3-Vinylcatechol + Oxygen <=> 2-Hydroxy-6-oxoocta-2,4,7-trienoate (R05404, EC 1.13.11.2). Catalysed by catechol 2,3-dioxygenase: catE.
  Phenylpropanoate <=> cis-3-(Carboxy-ethyl)-3,5-cyclo-hexadiene-1,2-diol. Phenylpropanoate + Oxygen + NADH + H+ <=> cis-3-(Carboxy-ethyl)-3,5-cyclo-hexadiene-1,2-diol + NAD+ (R06782, EC 1.14.12.19). Catalysed by 3-phenylpropionate/trans-cinnamate dioxygenase ferredoxin reductase component: thcD; 3-phenylpropionate/trans-cinnamate dioxygenase ferredoxin component: nagAb, ndoA.
  4-Chlorocatechol <=> 5-Chloro-2-hydroxymuconic semialdehyde. 4-Chlorocatechol + Oxygen <=> 5-Chloro-2-hydroxymuconic semialdehyde (R05406, EC 1.13.11.2). Catalysed by catechol 2,3-dioxygenase: catE.
  Lactoyl-CoA <=> (S)-Lactate. Lactoyl-CoA + Acetate <=> (S)-Lactate + Acetyl-CoA (R05508, EC 2.8.3.1). Catalysed by propionate CoA-transferase: ydiF (HDIA_1070).
  cis-2-Chloro-4-carboxymethylenebut-2-en-1,4-olide <=> 2-Chloromaleylacetate. cis-2-Chloro-4-carboxymethylenebut-2-en-1,4-olide + H2O <=> 2-Chloromaleylacetate (R05511, EC 3.1.1.45). Catalysed by carboxymethylenebutenolidase: clcD.
  trans-4-Carboxymethylenebut-2-en-4-olide <=> 2-Maleylacetate. trans-4-Carboxymethylenebut-2-en-4-olide + H2O <=> 2-Maleylacetate (R06838, EC 3.1.1.45). Catalysed by carboxymethylenebutenolidase: clcD.
  Cyanuric acid <=> 1-Carboxybiuret. Cyanuric acid + H2O <=> 1-Carboxybiuret (R12332, EC 3.5.2.15). Catalysed by cyanuric acid amidohydrolase: trzD (HDIA_3388).
  1-Carboxybiuret <=> Urea-1,3-dicarboxylate. 1-Carboxybiuret + H2O <=> Urea-1,3-dicarboxylate + Ammonia (R12333, EC 3.5.1.131). Catalysed by 1-carboxybiuret hydrolase: atzE (HDIA_3392).
  Urea-1-carboxylate <=> CO2. Urea-1-carboxylate + H2O <=> 2 CO2 + 2 Ammonia (R00005, EC 3.5.1.54). Catalysed by allophanate hydrolase: atzF_1 (HDIA_3341).
  Biuret <=> Urea-1-carboxylate. Biuret + H2O <=> Urea-1-carboxylate + Ammonia (R05563, EC 3.5.1.84). Catalysed by biuret amidohydrolase: rutB_1 (HDIA_3387), rutB_2 (HDIA_3390).
  D-Mannonate <=> 2-Dehydro-3-deoxy-D-gluconate. D-Mannonate <=> 2-Dehydro-3-deoxy-D-gluconate + H2O (R05606, EC 4.2.1.8). Catalysed by mannonate dehydratase: uxuA (HDIA_3902).
  N-Cyclohexylformamide <=> Cyclohexyl isocyanide. N-Cyclohexylformamide <=> Cyclohexyl isocyanide + H2O (R05771, EC 4.2.1.103). Catalysed by cyclohexyl-isocyanide hydratase: inhA_1 (HDIA_2813).
  2,5-Dichloro-carboxymethylenebut-2-en-4-olide <=> 2,5-Dichloro-4-oxohex-2-enedioate. 2,5-Dichloro-carboxymethylenebut-2-en-4-olide + H2O <=> 2,5-Dichloro-4-oxohex-2-enedioate (R06835, EC 3.1.1.45). Catalysed by carboxymethylenebutenolidase: clcD.
  1-Hydroxymethylnaphthalene <=> 1-Naphthaldehyde. 1-Hydroxymethylnaphthalene + NAD+ <=> 1-Naphthaldehyde + NADH + H+ (R06917, EC 1.1.1.1). Catalysed by alcohol dehydrogenase, propanol-preferring: HDIA_2189.
  (2-Naphthyl)methanol <=> 2-Naphthaldehyde. (2-Naphthyl)methanol + NAD+ <=> 2-Naphthaldehyde + NADH + H+ (R06927, EC 1.1.1.1). Catalysed by alcohol dehydrogenase, propanol-preferring: HDIA_2189.
  Phenylacetonitrile <=> 2-Phenylacetamide. Phenylacetonitrile + H2O <=> 2-Phenylacetamide (R07854, EC 4.2.1.84). Catalysed by nitrile hydratase subunit alpha: nhhA, HDIA_3230; nitrile hydratase subunit beta: nthB, HDIA_3229.
  2-Phenylacetamide <=> Phenylacetic acid. 2-Phenylacetamide + H2O <=> Phenylacetic acid + Ammonia (R02540, EC 3.5.1.4). Catalysed by amidase: nylA_1, gatA_5, gatA_6, gatA_7, nylA_2.
  Phenylacetonitrile <=> Phenylacetic acid. Phenylacetonitrile + 2 H2O <=> Phenylacetic acid + Ammonia (R07855, EC 3.5.5.1). Catalysed by nitrilase: nitA (HDIA_3574).
  Bromoxynil <=> 3,5-Dibromo-4-hydroxybenzamide. Bromoxynil + H2O <=> 3,5-Dibromo-4-hydroxybenzamide (R07780, EC 4.2.1.84). Catalysed by nitrile hydratase subunit alpha: nhhA, HDIA_3230; nitrile hydratase subunit beta: nthB, HDIA_3229.
  Benzonitrile <=> Benzoate. Benzonitrile + 2 H2O <=> Benzoate + Ammonia (R05591, EC 3.5.5.1). Catalysed by nitrilase: nitA.
  Benzonitrile <=> Benzamide. Benzonitrile + H2O <=> Benzamide (R05596, EC 4.2.1.84). Catalysed by nitrile hydratase subunit alpha: nhhA, HDIA_3230; nitrile hydratase subunit beta: nthB, HDIA_3229.
  Benzamide <=> Benzoate. Benzamide + H2O <=> Benzoate + Ammonia (R05590, EC 3.5.1.4). Catalysed by amidase: nylA_1, gatA_5, gatA_6, gatA_7, nylA_2.
  Trinitrotoluene <=> 4-Hydroxylamino-2,6-dinitrotoluene. Trinitrotoluene + 2 NADPH + 2 H+ <=> 4-Hydroxylamino-2,6-dinitrotoluene + 2 NADP+ + H2O (R08014, EC 1.-.-.-). Catalysed by N-ethylmaleimide reductase: nemA_1 (HDIA_1635), nemA_2 (HDIA_2929).
  2,4-Diamino-6-nitrotoluene <=> 2,4-Diamino-6-hydroxylaminotoluene (R08034, EC 1.12.99.6). Catalysed by hydrogenase large subunit: hoxL (HDIA_0420); hydrogenase small subunit: hoxS (HDIA_0421); uptake hydrogenase small subunit: hupA (HDIA_0424); uptake hydrogenase large subunit: hupB (HDIA_0423).
  Trinitrotoluene <=> 4-Hydroxylamino-2,6-dinitrotoluene. Trinitrotoluene + 2 NADH + 2 H+ <=> 4-Hydroxylamino-2,6-dinitrotoluene + 2 NAD+ + H2O (R08017, EC 1.-.-.-). Catalysed by N-ethylmaleimide reductase: nemA_1, nemA_2.
  Trinitrotoluene <=> 2-Hydroxylamino-4,6-dinitrotoluene. Trinitrotoluene + 2 NADH + 2 H+ <=> 2-Hydroxylamino-4,6-dinitrotoluene + 2 NAD+ + H2O (R08042, EC 1.-.-.-). Catalysed by N-ethylmaleimide reductase: nemA_1, nemA_2.
  5-Fluoromuconolactone <=> 2-Maleylacetate. 5-Fluoromuconolactone + H2O <=> 2-Maleylacetate + Hydrofluoric acid (R08120, EC 3.1.1.45). Catalysed by carboxymethylenebutenolidase: clcD.
  4-Fluoromuconolactone <=> 2-Maleylacetate. 4-Fluoromuconolactone + H2O <=> 2-Maleylacetate + Hydrofluoric acid (R08121, EC 3.1.1.45). Catalysed by carboxymethylenebutenolidase: clcD.
  L-Fucose <=> L-Fucono-1,5-lactone. L-Fucose + NAD+ <=> L-Fucono-1,5-lactone + NADH + H+ (R08926, EC 1.1.1.122). Catalysed by D-threo-aldose 1-dehydrogenase: pld1_1 (HDIA_0473), pld1_2 (HDIA_2064), pld1_3 (HDIA_3111).
  L-Fucono-1,5-lactone <=> L-Fuconate. L-Fucono-1,5-lactone + H2O <=> L-Fuconate (R10689, EC 3.1.1.120). Catalysed by L-fucono-1,5-lactonase: HDIA_3113.
  2-Dehydro-3-deoxy-L-fuconate <=> 2,4-Diketo-3-deoxy-L-fuconate. 2-Dehydro-3-deoxy-L-fuconate + NAD+ <=> 2,4-Diketo-3-deoxy-L-fuconate + NADH + H+ (R10690, EC 1.1.1.434). Catalysed by 2-dehydro-3-deoxy-L-fuconate 4-dehydrogenase: HDIA_0217.
  2,3,5-Trichlorodienelactone <=> 2,3,5-Trichloromaleylacetate. 2,3,5-Trichlorodienelactone + H2O <=> 2,3,5-Trichloromaleylacetate (R09136, EC 3.1.1.45). Catalysed by carboxymethylenebutenolidase: clcD.
  3-Chloro-2-methyldienelactone <=> 3-Chloro-2-methylmaleylacetate. 3-Chloro-2-methyldienelactone + H2O <=> 3-Chloro-2-methylmaleylacetate (R09220, EC 3.1.1.45). Catalysed by carboxymethylenebutenolidase: clcD.
  2-Chloro-5-methyl-cis-dienelactone <=> 2-Chloro-5-methylmaleylacetate. 2-Chloro-5-methyl-cis-dienelactone + H2O <=> 2-Chloro-5-methylmaleylacetate (R09222, EC 3.1.1.45). Catalysed by carboxymethylenebutenolidase: clcD.
  Ethanol <=> Acetaldehyde. Ethanol + Ubiquinone <=> Acetaldehyde + Ubiquinol (R09479, EC 1.1.5.5). Catalysed by alcohol dehydrogenase (quinone), cytochrome c subunit: adhB_2.
  Methanesulfonic acid <=> Sulfite. Methanesulfonic acid + NADH + H+ + Oxygen <=> Formaldehyde + NAD+ + Sulfite + H2O (R09513, EC 1.14.13.111). Catalysed by toluene monooxygenase electron transfer component: carAd.
  1D-chiro-Inositol <=> 1-Keto-D-chiro-inositol. 1D-chiro-Inositol + NAD+ <=> 1-Keto-D-chiro-inositol + NADH + H+ (R09951, EC 1.1.1.369). Catalysed by myo-inositol 2-dehydrogenase / D-chiro-inositol 1-dehydrogenase: idhA.
  1-Keto-D-chiro-inositol <=> 2,4,6/3,5-Pentahydroxycyclohexanone (R09952, EC 5.3.99.11). Catalysed by 2-keto-myo-inositol isomerase: HDIA_1418.
  Methanesulfonic acid <=> Sulfite. Methanesulfonic acid + Reduced FMN + Oxygen <=> FMN + Sulfite + H2O + Formaldehyde (R10206, EC 1.14.14.34, 1.14.14.5). Catalysed by FMN reductase: ssuE (HDIA_P0112).
  Furfural <=> 2-Furoate. Furfural + H2O + Oxygen <=> 2-Furoate + Hydrogen peroxide (R10212). Catalysed by 5-(hydroxymethyl)furfural/furfural oxidase: betA_1 (HDIA_0814).
  5-Hydroxymethyl-2-furaldehyde <=> 2,5-Furandicarboxylate. 5-Hydroxymethyl-2-furaldehyde + 3 Oxygen + 2 H2O <=> 2,5-Furandicarboxylate + 3 Hydrogen peroxide (R10858, EC 1.1.3.47). Catalysed by 5-(hydroxymethyl)furfural/furfural oxidase: betA_1.
  Oxamate <=> Ammonia + Oxalate. Oxamate + H2O <=> Oxalate + Ammonia (R11617, EC 3.5.1.126). Catalysed by oxamate amidohydrolase: ywrD_2 (HDIA_4118).
  2-Aminoethylphosphonate <=> Phosphonoacetaldehyde. 2-Aminoethylphosphonate + Oxygen + H2O <=> Phosphonoacetaldehyde + Ammonia + Hydrogen peroxide (R13389, EC 1.5.3.27). Catalysed by 2-(methylaminoethyl)phosphonate oxidase: HDIA_3283.
  Triuret <=> 1-Carboxybiuret. Triuret + H2O <=> 1-Carboxybiuret + Ammonia (R13636, EC 3.5.2.-). Catalysed by triuret hydrolase: rutB_2.

[Other genes on the map]
  kduI (HDIA_4607): 4-deoxy-L-threo-5-hexosulose-uronate ketol-isomerase [K01815; EC 5.3.1.17]
  fucU (HDIA_1579): L-fucose mutarotase [K02431; EC 5.1.3.29]
  HDIA_2708: Ferredoxin VI [K04755]
  HDIA_4606: Gentisate 1,2-dioxygenase [K26933; EC 4.2.99.25]

[Modules complete in this genome]
  Pentose phosphate pathway, non-oxidative phase, fructose-6P => ribose-5P (M00007)
  Assimilatory sulfate reduction, sulfate => H2S (M00176)
  Assimilatory nitrate reduction, nitrate => ammonia (M00531)
  Sulfur oxidation, SOX system, thiosulfate => sulfate (M00595)
  Phosphate acetyltransferase-acetate kinase pathway, acetyl-CoA => acetate (M00579)
  CAM (Crassulacean acid metabolism), dark (M00168)
  Reductive pentose phosphate cycle (Calvin cycle) (M00165)
  CAM (Crassulacean acid metabolism), light (M00169)
  Nitrogen fixation, nitrogen => ammonia (M00175)
